Reactions with no subsystem in Salmonella enterica enterica sv Typhimurium LT2
Subsystem of AGORA 1.03 Salmonella enterica enterica sv Typhimurium LT2, a genome-scale metabolic model of Salmonella enterica enterica sv Typhimurium LT2. It holds 24 reactions and 80 genes.

1. ATP synthase (four protons for one ATP) (ATPS4)
   ADP [cytosol] + 4 proton [extracellular space] + hydrogenphosphate [cytosol] → ATP [cytosol] + Water [cytosol] + 3 proton [cytosol]
   Genes: 99287.1.peg.3737 and 99287.1.peg.3738 and 99287.1.peg.3739 and 99287.1.peg.3740 and 99287.1.peg.3741 and 99287.1.peg.3742 and 99287.1.peg.3743 and 99287.1.peg.3744 and 99287.1.peg.3745

2. cytochrome oxidase bd (ubiquinol-8: 2 protons) (CYTBD)
   2 proton [cytosol] + 0.5 O2 [cytosol] + Ubiquinol-8 [cytosol] → Water [cytosol] + 2 proton [extracellular space] + Ubiquinone-8 [cytosol]
   Genes: (99287.1.peg.1733 and 99287.1.peg.1734) or (99287.1.peg.425 and 99287.1.peg.426 and 99287.1.peg.427 and 99287.1.peg.428) or 99287.1.peg.705 or (99287.1.peg.713 and 99287.1.peg.714) or (99287.1.peg.922 and 99287.1.peg.923)

3. formate dehydrogenase (quinone-8: 2 protons) (FDH2), EC 1.2.2.1
   Formate [cytosol] + 3 proton [cytosol] + Ubiquinone-8 [cytosol] → carbon dioxide [cytosol] + 2 proton [extracellular space] + Ubiquinol-8 [cytosol]
   Genes: 99287.1.peg.1517 and 99287.1.peg.1518 and 99287.1.peg.1519 and 99287.1.peg.3888 and 99287.1.peg.3889 and 99287.1.peg.3890 and 99287.1.peg.4123

4. frdo (FRDO), EC 1.18.1.2
   Reduced ferredoxin + Nicotinamide adenine dinucleotide phosphate → Oxidized ferredoxin + proton + Nicotinamide adenine dinucleotide phosphate - reduced  (cytosol)
   Genes: 99287.1.peg.3938

5. hydrogenase (ubiquinone-8: 2 protons) (HYD1)
   Hydrogen [cytosol] + 2 proton [cytosol] + Ubiquinone-8 [cytosol] → 2 proton [extracellular space] + Ubiquinol-8 [cytosol]
   Genes: (99287.1.peg.1486 and 99287.1.peg.1487 and 99287.1.peg.1488 and 99287.1.peg.1729 and 99287.1.peg.1733 and 99287.1.peg.2745 and 99287.1.peg.2746 and 99287.1.peg.2747 and 99287.1.peg.2748 and 99287.1.peg.2749 and 99287.1.peg.2750 and 99287.1.peg.713) or (99287.1.peg.1727 and 99287.1.peg.1728 and 99287.1.peg.1729 and 99287.1.peg.1733 and 99287.1.peg.2745 and 99287.1.peg.2746 and 99287.1.peg.2747 and 99287.1.peg.2748 and 99287.1.peg.2749 and 99287.1.peg.2750) or (99287.1.peg.3038 and 99287.1.peg.3041)

6. NADH dehydrogenase (ubiquinone-8 ) (NADH5)
   proton + Nicotinamide adenine dinucleotide - reduced + Ubiquinone-8 → Nicotinamide adenine dinucleotide + Ubiquinol-8  (cytosol)
   Genes: 99287.1.peg.1172

7. NADH dehydrogenase (ubiquinone-8 & 3.5 protons) (NADH6), EC 1.6.5.3
   4.5 proton [cytosol] + Nicotinamide adenine dinucleotide - reduced [cytosol] + Ubiquinone-8 [cytosol] → 3.5 proton [extracellular space] + Nicotinamide adenine dinucleotide [cytosol] + Ubiquinol-8 [cytosol]
   Genes: 99287.1.peg.2239 and 99287.1.peg.2240 and 99287.1.peg.2241 and 99287.1.peg.2242 and 99287.1.peg.2243 and 99287.1.peg.2244 and 99287.1.peg.2245 and 99287.1.peg.2246 and 99287.1.peg.2247 and 99287.1.peg.2248 and 99287.1.peg.2249 and 99287.1.peg.2250 and 99287.1.peg.2251

8. Cytochrome c nitrite reductase (NTRIR5)
   6 Ferricytochrome c + 2 Water + Ammonium ⇌ 6 Ferrocytochrome C + 8 proton + Nitrite  (cytosol)
   Genes: 99287.1.peg.4115

9. nitrite Reductase (NADH) (NTRIR2x), EC 1.7.1.15, 1.7.1.4
   5 proton + 3 Nicotinamide adenine dinucleotide - reduced + Nitrite → 2 Water + 3 Nicotinamide adenine dinucleotide + Ammonium  (cytosol)
   Genes: 99287.1.peg.3354 and 99287.1.peg.3355

10. Nitrite reductase (NADP) (NTRIR2y), EC 1.7.1.4
   5 proton + 3 Nicotinamide adenine dinucleotide phosphate - reduced + Nitrite → 2 Water + 3 Nicotinamide adenine dinucleotide phosphate + Ammonium  (cytosol)
   Genes: 99287.1.peg.3354 and 99287.1.peg.3355

11. cytochrome oxidase bd (menaquinol-8: 2 protons) (CYTBD2)
   2 proton [cytosol] + Menaquinol 8 [cytosol] + 0.5 O2 [cytosol] → Water [cytosol] + 2 proton [extracellular space] + Menaquinone 8 [cytosol]
   Genes: (99287.1.peg.1733 and 99287.1.peg.1734) or (99287.1.peg.425 and 99287.1.peg.426 and 99287.1.peg.427 and 99287.1.peg.428) or 99287.1.peg.705 or (99287.1.peg.713 and 99287.1.peg.714)

12. Hydrogenase (menaquinone8: 2 protons) (HYD2)
   Hydrogen [cytosol] + 2 proton [cytosol] + Menaquinone 8 [cytosol] → 2 proton [extracellular space] + Menaquinol 8 [cytosol]
   Genes: (99287.1.peg.1487 and 99287.1.peg.1488) or (99287.1.peg.1727 and 99287.1.peg.1728) or (99287.1.peg.3038 and 99287.1.peg.3041)

13. Dimethyl sulfoxide reductase (Menaquinol 8) (DMSOR1)
   Dimethyl sulfoxide + Menaquinol 8 → Dimethyl sulfide + Water + Menaquinone 8  (cytosol)
   Genes: (99287.1.peg.1447 and 99287.1.peg.1448 and 99287.1.peg.1449 and 99287.1.peg.1450) or (99287.1.peg.2442 and 99287.1.peg.2443 and 99287.1.peg.2444) or (99287.1.peg.4143 and 99287.1.peg.4144 and 99287.1.peg.4145) or (99287.1.peg.591 and 99287.1.peg.592 and 99287.1.peg.593) or (99287.1.peg.930 and 99287.1.peg.931 and 99287.1.peg.932)

14. NADH dehydrogenase (menaquinone-8 & 0 protons) (NADH10)
   proton + Menaquinone 8 + Nicotinamide adenine dinucleotide - reduced → Menaquinol 8 + Nicotinamide adenine dinucleotide  (cytosol)
   Genes: 99287.1.peg.1172

15. Selenate reductase (Menaquinol) (SELRmq)
   Menaquinol 8 [cytosol] + selenate [extracellular space] → Water [extracellular space] + Menaquinone 8 [cytosol] + selenite [extracellular space]
   Genes: STM1499 and STM1498 and STM1497 and STM1496

16. Trimethylamine N-oxide reductase menaquinol 8 (extracellular) (TMAOR1e)
   proton [extracellular space] + Menaquinol 8 [cytosol] + Trimethylamine N-oxide [extracellular space] ⇌ Water [extracellular space] + Menaquinone 8 [cytosol] + trimethylamine [extracellular space]
   Genes: 99287.1.peg.3696

17. biomass235
   0.0034088 10-Formyltetrahydrofolate + 0.0034088 2-Demethylmenaquinone 8 + 0.0034088 5-Methyltetrahydrofolate + 0.0034088 acyl carrier protein + 0.092476 Peptidoglycan polymer (n subunits) + 0.0034088 Adenosylcobalamin + 0.50006 L-alanine + 0.0034088 S-Adenosyl-L-methionine + 0.28827 L-argininium(1+) + 0.23468 L-asparagine + 0.23468 L-aspartate(1-) + 40.1701 ATP + 0.0034088 calcium(2+) + 0.0034088 Chloride + 0.010648 cardiolipin (tetraoctadecanoyl, n-C18:0) + 0.010648 cardiolipin (14-methyl-hexadecanoyl, anteiso-C17) + 0.010648 cardiolipin (15-methyl-hexadecanoyl, iso-C17) + 0.0034088 Coenzyme A + 0.0034088 Co2+ + 0.12988 CTP + 0.0034088 Cu2+ + 0.08898 L-cysteine + 0.011747 dATP + 0.011747 dCTP + 0.011747 dGTP + DNA replication + 0.011747 dTTP + 0.0034088 Flavin adenine dinucleotide oxidized + 0.0034088 Fe2+ + 0.0034088 Fe3+ + 0.25601 L-glutamine + 0.25601 L-glutamate(1-) + 0.5958 Glycine + 0.0034088 Reduced glutathione + 0.2091 GTP + 34.7965 Water + 0.092623 L-histidine + 0.28255 L-isoleucine + 0.0034088 potassium + 0.43866 L-leucine + 0.33355 L-lysinium(1+) + 0.14934 L-methionine + 0.0034088 magnesium + 0.0034088 Mn2+ + 0.0034088 Menaquinone 8 + 0.0034088 Nicotinamide adenine dinucleotide + 0.0034088 Nicotinamide adenine dinucleotide phosphate + 0.010648 phosphatidylethanolamine (dioctadecanoyl, n-C18:0) + 0.010648 Phosphatidylethanolamine (14-methyl-hexadecanoyl, anteiso-C17) + 0.010648 Phosphatidylethanolamine (15-methyl-hexadecanoyl, iso-C17) + 0.010648 Phosphatidylglycerol (dioctadecanoyl, n-C18:0) + 0.010648 Phosphatidylglycerol (14-methyl-hexadecanoyl, anteiso-C17) + 0.010648 Phosphatidylglycerol (15-methyl-hexadecanoyl, iso-C17) + 0.18056 L-phenylalanine + 0.0034088 Protoheme + 0.21543 L-proline + Protein biosynthesis + 0.0034088 Putrescine + 0.0034088 Pyridoxal 5-phosphate + 0.0034088 Ubiquinone-8 + 0.0034088 Riboflavin + RNA transcription + 0.2097 L-serine + 0.0034088 Siroheme + 0.0034088 sulfate + 0.0034088 Spermidine + 0.0034088 5,6,7,8-Tetrahydrofolate + 0.0034088 Thiamine diphosphate + 0.24665 L-threonine + 0.055157 L-tryptophan + 0.13425 L-tyrosine + 0.092476 Undecaprenyl diphosphate + 0.14027 UTP + 0.4116 L-valine + 0.0034088 Zinc → 0.092476 Peptidoglycan polymer (n-1 subunits) + 40 ADP + 0.0034088 apoprotein + Produced biomass + 0.0034088 Cobinamide + 0.0034088 5,6-Dimethylbenzimidazole + 40 proton + 39.9966 hydrogenphosphate + 0.6024 Diphosphate  (cytosol)

18. Trimethylamine N-oxide reductase demethylmenaquinol 8 (extracellular) (TMAOR2e)
   2-Demethylmenaquinol 8 [cytosol] + proton [extracellular space] + Trimethylamine N-oxide [extracellular space] ⇌ 2-Demethylmenaquinone 8 [cytosol] + Water [extracellular space] + trimethylamine [extracellular space]
   Genes: 99287.1.peg.3696

19. Hydrogenase (Demethylmenaquinone-8: 2 protons) (HYD3), EC 1.18.99.1
   2-Demethylmenaquinone 8 + Hydrogen → 2-Demethylmenaquinol 8  (cytosol)
   Genes: (99287.1.peg.1487 and 99287.1.peg.1488) or (99287.1.peg.1727 and 99287.1.peg.1728) or (99287.1.peg.3038 and 99287.1.peg.3041)

20. Dimethyl sulfoxide reductase (Demethylmenaquinol 8) (DMSOR2)
   2-Demethylmenaquinol 8 + Dimethyl sulfoxide → 2-Demethylmenaquinone 8 + Dimethyl sulfide + Water  (cytosol)
   Genes: (99287.1.peg.1447 and 99287.1.peg.1448 and 99287.1.peg.1449 and 99287.1.peg.1450) or (99287.1.peg.2442 and 99287.1.peg.2443 and 99287.1.peg.2444) or (99287.1.peg.4143 and 99287.1.peg.4144 and 99287.1.peg.4145) or (99287.1.peg.591 and 99287.1.peg.592 and 99287.1.peg.593) or (99287.1.peg.930 and 99287.1.peg.931 and 99287.1.peg.932)

21. NADH dehydrogenase (demethylmenaquinone-8 & 0 protons) (NADH9)
   2-Demethylmenaquinone 8 + proton + Nicotinamide adenine dinucleotide - reduced → 2-Demethylmenaquinol 8 + Nicotinamide adenine dinucleotide  (cytosol)
   Genes: 99287.1.peg.1172

22. Selenate reductase (2-demethylmenaquinone) (SELRdmq)
   2-Demethylmenaquinol 8 [cytosol] + selenate [extracellular space] → 2-Demethylmenaquinone 8 [cytosol] + Water [extracellular space] + selenite [extracellular space]
   Genes: STM1499 and STM1498 and STM1497 and STM1496

23. Trimethylamine N-oxide reductase (demethylmenaquinol 8) (TMAOR2)
   2-Demethylmenaquinol 8 + proton + Trimethylamine N-oxide → 2-Demethylmenaquinone 8 + Water + trimethylamine  (cytosol)
   Genes: (99287.1.peg.1447 and 99287.1.peg.1448 and 99287.1.peg.1449 and 99287.1.peg.1450) or (99287.1.peg.2442 and 99287.1.peg.2443 and 99287.1.peg.2444) or (99287.1.peg.4143 and 99287.1.peg.4144 and 99287.1.peg.4145) or (99287.1.peg.591 and 99287.1.peg.592 and 99287.1.peg.593) or (99287.1.peg.930 and 99287.1.peg.931 and 99287.1.peg.932)

24. Trimethylamine N-oxide reductase (menaquinol 8) (TMAOR1)
   proton + Menaquinol 8 + Trimethylamine N-oxide → Water + Menaquinone 8 + trimethylamine  (cytosol)
   Genes: (99287.1.peg.1447 and 99287.1.peg.1448 and 99287.1.peg.1449 and 99287.1.peg.1450) or (99287.1.peg.2442 and 99287.1.peg.2443 and 99287.1.peg.2444) or (99287.1.peg.4143 and 99287.1.peg.4144 and 99287.1.peg.4145) or (99287.1.peg.591 and 99287.1.peg.592 and 99287.1.peg.593) or (99287.1.peg.930 and 99287.1.peg.931 and 99287.1.peg.932)